One subsystem of SR (SysBioChalmers/EnzymeConstrained_humanModels), a genome-scale metabolic model of Homo sapiens: 9 reactions and 100 genes.

reaction | equation | compartment | EC | gene rule | PMID
HMR_3975 | H2O + PPi => H+ + 2 Pi | endoplasmic reticulum | 3.6.1.1 | LHPP or PPA2 or PRUNE1 or PPA1 | 10542310, 16300924
HMR_3977 | H2O + PPi => H+ + 2 Pi | cytosol | 3.6.1.1 | LHPP or PPA2 or PRUNE1 or PPA1 | 10542310, 16300924
HMR_3979 | H2O + PPi => H+ + 2 Pi | peroxisome | 3.6.1.1 | LHPP or PPA2 or PRUNE1 or PPA1 | 10542310, 16300924
HMR_6911 | FADH2 + ubiquinone <=> FAD + ubiquinol | mitochondria | 1.5.5.1 | ETFB or ETFA or SDHC or ETFDH | -
HMR_6912 | H2O + PPi => H+ + 2 Pi | mitochondria | 3.6.1.1 | LHPP or PPA2 or PRUNE1 or PPA1 | 10542310, 16300924
HMR_6916 | ADP [mitochondria] + Pi [mitochondria] + 3 H+ [inner mitochondria] => ATP [mitochondria] + 2 H+ [mitochondria] + H2O [mitochondria] | several | 3.6.1.3, 3.6.1.5, 3.6.3.1, 3.6.3.10, 3.6.3.14, 3.6.3.8, 3.6.3.9, 3.6.4.3, 3.6.4.4, 3.6.4.6, 3.6.4.12, 3.6.4.13 | ATP5F1D and ATP5F1B and ATP5PB and ATP5F1E and ATP5MC2 and ATP5F1A and ATP5MC3 and ATP5PF and ATP5MJ and ATP5MC1 and ATP5F1C and ATP5MG and ATP5PD and ATP5ME and ATP5MK and MT-ATP6 and MT-ATP8 and ATP5MF and ATP5PO | 2687158
HMR_6921 | 5 H+ [mitochondria] + NADH [mitochondria] + ubiquinone [mitochondria] => NAD+ [mitochondria] + ubiquinol [mitochondria] + 4 H+ [inner mitochondria] | several | 1.6.5.3 | NDUFAB1 and NDUFS1 and NDUFB4 and NDUFB2 and NDUFB7 and NDUFC1 and NDUFS8 and NDUFS7 and NDUFB3 and NDUFA8 and NDUFA1 and NDUFA5 and NDUFA10 and NDUFA2 and NDUFB5 and NDUFA9 and NDUFB10 and NDUFS6 and NDUFB11 and NDUFB9 and NDUFC2 and NDUFS2 and NDUFV3 and NDUFS4 and NDUFB6 and NDUFB8 and NDUFV1 and NDUFS5 and NDUFA3 and NDUFA11 and NDUFV2 and NDUFB1 and NDUFA12 and NDUFA6 and NDUFA13 and COXFA4 and MT-ND6 and MT-ND2 and MT-ND5 and MT-ND3 and MT-ND4 and MT-ND1 and MT-ND4L and NDUFS3 | 8443209
HMR_6918 | 2 ferricytochrome C [mitochondria] + 2 H+ [mitochondria] + ubiquinol [mitochondria] => 2 ferrocytochrome C [mitochondria] + ubiquinone [mitochondria] + 4 H+ [inner mitochondria] | several | 1.10.2.2 | UQCRC1 and UQCR11 and UQCRC2 and UQCRB and UQCRQ and UQCRFS1 and UQCRH and CYC1 and UQCR10 and MT-CYB | 459885
CYOOm3i | 4 ferrocytochrome C [mitochondria] + 7.92 H+ [mitochondria] + O2 [mitochondria] => 4 ferricytochrome C [mitochondria] + 1.96 H2O [mitochondria] + 0.02 O2- [mitochondria] + 4 H+ [inner mitochondria] | several | - | COX6A1 and COX7A2 and COX6B1 and COX7C and COX4I2 and COX4I1 and COX7B and COX5B and COX6A2 and COX6B2 and COX7A1 and COX6C and COX7B2 and COX8A and COX5A and COX8C and MT-CO2 and MT-CO1 and MT-CO3 | -

Subsystem: Oxidative phosphorylation